Fatty acid biosynthesis in Catenibacterium mitsuokai
Subsystem of 100886.0 (lanl/friendlyNets), a genome-scale metabolic model of Catenibacterium mitsuokai. It holds 23 reactions and 9 genes.
The model file names no subsystems; reactions are grouped by the subsystem or pathway that their identifiers have in BiGG, VMH, KEGG or MetaCyc, so a group may be only a fragment of its pathway.

1. (3R)-3-Hydroxybutanoyl-[acyl-carrier-protein] hydro-lyase (rxn05334_c0), EC 2.3.1.85, 2.3.1.86, 4.2.1.58
   (R)-3-Hydroxyoctanoyl-[acyl-carrier protein] ⇌ (2E)-Octenoyl-[acp] + H2O  (cytosol)
   Genes: fabZ [WP_022424954.1]

2. (3R)-3-Hydroxybutanoyl-[acyl-carrier-protein] hydro-lyase (rxn05329_c0), EC 4.2.1.58
   (R)-3-Hydroxybutanoyl-[acyl-carrier protein] ⇌ But-2-enoyl-[acyl-carrier protein] + H2O  (cytosol)
   Genes: fabZ [WP_022424954.1]

3. (3R)-3-Hydroxypalmitoyl-[acyl-carrier-protein] hydro-lyase (rxn05335_c0), EC 2.3.1.85, 2.3.1.86, 4.2.1.59
   HMA ⇌ (2E)-Tetradecenoyl-[acp] + H2O  (cytosol)
   Genes: fabZ [WP_022424954.1]

4. (3R)-3-Hydroxypalmitoyl-[acyl-carrier-protein]:NADP+ oxidoreductase (rxn05336_c0), EC 1.1.1.100, 2.3.1.85, 2.3.1.86
   R-3-hydroxypalmitoyl-acyl-carrierprotein- + NADP ⇌ 3-oxohexadecanoyl-acp + NADPH  (cytosol)
   Genes: fabG [WP_006504263.1]

5. (3R)-3-Hydroxydodecanoyl-[acyl-carrier-protein]:NADP+ oxidoreductase (rxn05340_c0), EC 1.1.1.100, 2.3.1.85, 2.3.1.86
   D-3-Hydroxydodecanoyl-[acp] + NADP ⇌ NADPH + 3-oxododecanoyl-acp  (cytosol)
   Genes: fabG [WP_006504263.1]

6. (3R)-3-Hydroxydecanoyl-[acyl-carrier-protein]:NADP+ oxidoreductase (rxn05338_c0), EC 1.1.1.100, 2.3.1.85, 2.3.1.86
   (R)-3-Hydroxydecanoyl-[acyl-carrier protein] + NADP ⇌ 3-oxodecanoyl-acp + NADPH + H+  (cytosol)
   Genes: fabG [WP_006504263.1]

7. (3R)-3-Hydroxyhexanoyl-[acyl-carrier-protein]:NADP+ oxidoreductase (rxn05337_c0), EC 1.1.1.100, 2.3.1.85, 2.3.1.86
   D-3-Hydroxyhexanoyl-[acp] + NADP ⇌ NADPH + 3-Oxohexanoyl-[acp]  (cytosol)
   Genes: fabG [WP_006504263.1]

8. (3R)-3-Hydroxybutanoyl-[acyl-carrier-protein] hydro-lyase (rxn05330_c0), EC 2.3.1.85, 2.3.1.86, 4.2.1.58
   D-3-Hydroxyhexanoyl-[acp] ⇌ (2E)-Hexenoyl-[acp] + H2O  (cytosol)
   Genes: fabZ [WP_022424954.1]

9. (3R)-3-Hydroxybutanoyl-[acyl-carrier protein]:NADP+ oxidoreductase (rxn05339_c0), EC 1.1.1.100, 2.3.1.85, 2.3.1.86
   NADP + (R)-3-Hydroxybutanoyl-[acyl-carrier protein] ⇌ NADPH + Acetoacetyl-ACP  (cytosol)
   Genes: fabG [WP_006504263.1]

10. (3R)-3-Hydroxytetradecanoyl-[acyl-carrier-protein]:NADP+ oxidoreductase (rxn05342_c0), EC 1.1.1.100, 2.3.1.85, 2.3.1.86
   NADP + HMA ⇌ NADPH + 3-oxotetradecanoyl-acp  (cytosol)
   Genes: fabG [WP_006504263.1]

11. (3R)-3-Hydroxybutanoyl-[acyl-carrier-protein] hydro-lyase (rxn05331_c0), EC 2.3.1.85, 2.3.1.86, 4.2.1.58
   D-3-Hydroxydodecanoyl-[acp] ⇌ (2E)-Dodecenoyl-[acp] + H2O  (cytosol)
   Genes: fabZ [WP_022424954.1]

12. Acetyl-CoA:carbon-dioxide ligase (ADP-forming) (rxn00533_c0), EC 6.4.1.2
   ATP + Acetyl-CoA + H2CO3 → ADP + Phosphate + H+ + Malonyl-CoA  (cytosol)
   Genes: NQ499_RS02070 [WP_006504258.1] or accD [WP_006504257.1]

13. Malonyl-CoA:[acyl-carrier-protein] S-malonyltransferase (rxn05465_c0), EC 2.3.1.39, 2.3.1.85, 2.3.1.86
   H+ + Malonyl-CoA + ACP ⇌ CoA + Malonyl-acyl-carrierprotein-  (cytosol)
   Genes: fabD [WP_006504262.1] or acpP [WP_006504254.1] or NQ499_RS09060 [WP_006505256.1]

14. butyryl-[acyl-carrier protein]:malonyl-[acyl-carrier-protein] C-acyltransferase (decarboxylating) (rxn05346_c0), EC 2.3.1.179, 2.3.1.180, 2.3.1.41
   Butyryl-ACP + Malonyl-acyl-carrierprotein- → 3-Oxohexanoyl-[acp] + CO2 + ACP  (cytosol)
   Genes: fabF [WP_040389517.1]

15. acetyl-CoA:[acyl-carrier-protein] S-acetyltransferase (rxn05349_c0), EC 2.3.1.179, 2.3.1.180, 2.3.1.38
   Acetyl-CoA + ACP ⇌ CoA + Acetyl-ACP  (cytosol)
   Genes: acpP [WP_006504254.1] or NQ499_RS09060 [WP_006505256.1]

16. Acyl-[acyl-carrier-protein]:malonyl-[acyl-carrier-protein] C-acyltransferase (decarboxylating) (rxn05347_c0), EC 2.3.1.179, 2.3.1.180, 2.3.1.41
   Acetyl-ACP + Malonyl-acyl-carrierprotein- → CO2 + Acetoacetyl-ACP + ACP  (cytosol)
   Genes: fabF [WP_040389517.1]

17. hexanoyl-[acyl-carrier protein]:malonyl-[acyl-carrier-protein] C-acyltransferase (decarboxylating) (rxn05350_c0), EC 2.3.1.179, 2.3.1.180, 2.3.1.41
   Hexanoyl-ACP + H+ + Malonyl-acyl-carrierprotein- → 3-oxooctanoyl-acp + CO2 + ACP  (cytosol)
   Genes: fabF [WP_040389517.1]

18. (3R)-3-Hydroxyoctanoyl-[acyl-carrier-protein]:NADP+ oxidoreductase (rxn05341_c0), EC 1.1.1.100, 2.3.1.85, 2.3.1.86
   NADP + (R)-3-Hydroxyoctanoyl-[acyl-carrier protein] ⇌ NADPH + H+ + 3-oxooctanoyl-acp  (cytosol)
   Genes: fabG [WP_006504263.1]

19. FabH (rxn08766_c0), EC 2.3.1.180
   Acetyl-CoA + Malonyl-acyl-carrierprotein- → Acetoacetyl-ACP + CoA + CO2  (cytosol)
   Genes: NQ499_RS02065 [WP_006504259.1]

20. Decanoyl-[acyl-carrier protein]:malonyl-[acyl-carrier-protein] C-acyltransferase (decarboxylating) (rxn05348_c0), EC 2.3.1.179, 2.3.1.180, 2.3.1.41
   Decanoyl-ACP + Malonyl-acyl-carrierprotein- → 3-oxododecanoyl-acp + CO2 + ACP  (cytosol)
   Genes: fabF [WP_040389517.1]

21. dodecanoyl-[acyl-carrier-protein]:malonyl-[acyl-carrier-protein] C-acyltransferase (decarboxylating) (rxn05345_c0), EC 2.3.1.179, 2.3.1.180, 2.3.1.41
   Dodecanoyl-ACP + Malonyl-acyl-carrierprotein- → 3-oxotetradecanoyl-acp + CO2 + ACP  (cytosol)
   Genes: fabF [WP_040389517.1]

22. Tetradecanoyl-[acyl-carrier protein]:malonyl-[acyl-carrier-protein] C-acyltransferase (decarboxylating) (rxn05344_c0), EC 2.3.1.179, 2.3.1.180, 2.3.1.41
   Myristoyl-ACP + Malonyl-acyl-carrierprotein- → CO2 + 3-oxohexadecanoyl-acp + ACP  (cytosol)
   Genes: fabF [WP_040389517.1]

23. Octanoyl-[acyl-carrier protein]:malonyl-[acyl-carrier-protein] C-acyltransferase (decarboxylating) (rxn05343_c0), EC 2.3.1.179, 2.3.1.180, 2.3.1.41
   Octanoyl-ACP + Malonyl-acyl-carrierprotein- → CO2 + 3-oxodecanoyl-acp + ACP  (cytosol)
   Genes: fabF [WP_040389517.1]